Steroid hormone biosynthesis in Turicibacter sanguinis 1 (metagenomic species pangenome msp_0671)
Subsystem of Gut microbiome atlas model msp_0671, a genome-scale metabolic model of Turicibacter sanguinis 1 (metagenomic species pangenome msp_0671). It holds 7 reactions.
The model file names no subsystems; reactions are grouped by the subsystem or pathway that their identifiers have in BiGG, VMH, KEGG or MetaCyc, so a group may be only a fragment of its pathway.

1. Testosterone:NAD+ oxidoreductase, EC 1.1.1.51, 1.1.1.63, 1.1.1.239
   NADH + H+ + Androstenedione => NAD + Testosterone  (cytosol)

2. Estradiol-17beta:NAD+ 17-oxidoreductase, EC 1.1.1.51, 1.1.1.62
   NADH + H+ + Estrone => NAD + Estradiol  (cytosol)

3. Estradiol-17beta:NADP+ 17-oxidoreductase, EC 1.1.1.51, 1.1.1.62
   NADPH + H+ + Estrone => NADP + Estradiol  (cytosol)

4. Estriol:NAD+ 17-oxidoreductase, EC 1.1.1.62
   NADH + H+ + 16alpha-Hydroxyestrone => NAD + Estriol  (cytosol)

5. Estriol:NADP+ 17-oxidoreductase, EC 1.1.1.62
   NADP + Estriol <=> NADPH + H+ + 16alpha-Hydroxyestrone  (cytosol)

6. 11beta,17beta-dihydroxy-4-androsten-3-one:NAD+ 17-oxidoreductase, EC 1.1.1.62
   NADH + H+ + 4-Androsten-11beta-ol-3,17-dione => NAD + 11beta-Hydroxytestosterone  (cytosol)

7. 11beta,17beta-dihydroxy-4-androsten-3-one:NADP+ 17-oxidoreductase, EC 1.1.1.62
   NADP + 11beta-Hydroxytestosterone <=> NADPH + H+ + 4-Androsten-11beta-ol-3,17-dione  (cytosol)